One subsystem of Gut microbiome atlas model msp_0318, a genome-scale metabolic model of Alistipes indistinctus (metagenomic species pangenome msp_0318): 14 reactions.
The model file names no subsystems; reactions are grouped by the subsystem or pathway that their identifiers have in BiGG, VMH, KEGG or MetaCyc, so a group may be only a fragment of its pathway.

1. 5,6,7,8-Tetrahydrofolate:NAD+ oxidoreductase, EC 1.5.1.3
   NADH + H+ + Dihydrofolate -> NAD + Tetrahydrofolate  (cytosol)

2. dihydrofolate reductase, EC 1.5.1.3
   2 NADP + Tetrahydrofolate -> 2 NADPH + 2 H+ + Folate  (cytosol)

3. 5,6,7,8-Tetrahydrofolate:NAD+ oxidoreductase, EC 1.5.1.3
   2 NAD + Tetrahydrofolate <-> 2 NADH + 2 H+ + Folate  (cytosol)

4. 5,6,7,8-Tetrahydrofolate:NADP+ oxidoreductase, EC 1.5.1.3
   NADPH + H+ + Dihydrofolate -> NADP + Tetrahydrofolate  (cytosol)

5. 5,10-methylenetetrahydrofolate:NADP+ oxidoreductase, EC 1.5.1.5
   NADP + 5-10-Methylenetetrahydrofolate <-> NADPH + 5-10-Methenyltetrahydrofolate  (cytosol)

6. 5,10-Methenyltetrahydrofolate 5-hydrolase(decyclizing), EC 3.5.4.9, 6.3.4.3
   H2O + 5-10-Methenyltetrahydrofolate <-> H+ + 10-Formyltetrahydrofolate  (cytosol)

7. 10-Formyltetrahydrofolate:L-methionyl-tRNA N-formyltransferase, EC 2.1.2.9
   10-Formyltetrahydrofolate + L-Methionyl-tRNA -> H+ + Tetrahydrofolate + N-Formylmethionyl-tRNA  (cytosol)

8. S-Aminomethyldihydrolipoylprotein:(6S)-tetrahydrofolate, EC 2.1.2.10
   H2O + 5-10-Methenyltetrahydrofolate <-> H+ + 5-Formyltetrahydrofolate  (cytosol)

9. 5-Formyltetrahydrofolate cyclo-ligase (ADP-forming), EC 6.3.3.2
   ATP + 5-Formyltetrahydrofolate -> ADP + Phosphate + 5-10-Methenyltetrahydrofolate  (cytosol)

10. rxn03005, EC 2.1.2.2
   H2O + 5-10-Methenyltetrahydrofolate + GAR -> 2 H+ + Tetrahydrofolate + N-Formyl-GAR  (cytosol)

11. 5-methyltetrahydrofolate:NADP+ oxidoreductase, EC 1.5.1.20, 1.7.99.5
   NADPH + H+ + 5-10-Methylenetetrahydrofolate -> NADP + 5-Methyltetrahydrofolate  (cytosol)

12. Dihydrofolate:NAD+ oxidoreductase, EC 1.5.1.3
   NAD + Dihydrofolate -> NADH + H+ + Folate  (cytosol)

13. Dihydrofolate:NADP+ oxidoreductase, EC 1.5.1.3
   NADP + Dihydrofolate -> NADPH + H+ + Folate  (cytosol)

14. 5-methyltetrahydrofolate:NAD+ oxidoreductase, EC 1.5.1.20
   NADH + H+ + 5-10-Methylenetetrahydrofolate -> NAD + 5-Methyltetrahydrofolate  (cytosol)

Subsystem: One carbon pool by folate